Respiratory Complex I in an organism or community that the file does not name
Subsystem of TBepimetabat3207Balanced (celawson87/reverseEcology), a genome-scale metabolic model of an organism or community that the file does not name. It holds 4 reactions and 15 genes.

1. NADH dehydrogenase (ubiquinone-8 & 3.5 protons), EC 1.6.5.3
   4.5 H+ [cytoplasm] + NADH [cytoplasm] + Ubiquinone-8 [cytoplasm] <-> 3.5 H+ [extracellular] + NAD [cytoplasm] + Ubiquinol-8 [cytoplasm]
   Genes: kb|g.236056.CDS.427 and kb|g.236056.CDS.1127 and kb|g.236056.CDS.426 and kb|g.236056.CDS.1125 and kb|g.236056.CDS.421 and kb|g.236056.CDS.424 and kb|g.236056.CDS.418 and kb|g.236056.CDS.425 and kb|g.236056.CDS.1126 and kb|g.236056.CDS.422 and kb|g.236056.CDS.423 and kb|g.236056.CDS.419 and kb|g.236056.CDS.417 and kb|g.236056.CDS.420

2. NADH dehydrogenase (demethylmenaquinone-8 & 0 protons), EC 1.6.5.3
   H+ + NADH + 2-Demethylmenaquinone 8 -> NAD + 2-Demethylmenaquinol 8  (cytoplasm)
   Genes: kb|g.236056.CDS.1123

3. NADH dehydrogenase (ubiquinone-8 ), EC 1.6.5.3
   H+ + NADH + Ubiquinone-8 -> NAD + Ubiquinol-8  (cytoplasm)
   Genes: kb|g.236056.CDS.1123

4. NADH dehydrogenase (menaquinone-8 & 0 protons), EC 1.6.5.3
   H+ + NADH + Menaquinone 8 -> NAD + Menaquinol 8  (cytoplasm)
   Genes: kb|g.236056.CDS.1123